One subsystem of YL27 (AGStecher/OMM12-Resource), a genome-scale metabolic model of an organism or community that the file does not name: 8 reactions and 5 genes.

reaction | equation | compartment | EC | gene rule | PMID
Acetate:CoA ligase (AMP-forming) | ATP + CoA + Acetate => H+ + AMP + PPi + Acetyl-CoA | cytosol | 6.2.1.1 | QQR07980_1 | -
pyruvate ferredoxin oxidoreductase | CO2 + H+ + Acetyl-CoA + 2 Reducedferredoxin <=> Pyruvate + CoA + 2 Oxidizedferredoxin | cytosol | 1.2.7.1 | - | -
2-oxobutanoate:ferredoxin 2-oxidoreductase (CoA-propionylating) | CoA + 2-Oxobutyrate + 2 Oxidizedferredoxin => CO2 + H+ + Propionyl-CoA + 2 Reducedferredoxin | cytosol | 1.2.7.7 | QQR09956_1 and QQR09958_1 | -
ATP:acetate phosphotransferase | ATP + Acetate <=> ADP + Acetylphosphate | cytosol | 2.7.2.1 | QQR09221_1 | -
ATP:acetate adenylyltransferase | ATP + Acetate => PPi + Acetyl adenylate | cytosol | 6.2.1.1 | QQR07980_1 | -
acetyl adenylate:CoA acetyltransferase | CoA + Acetyl adenylate => H+ + AMP + Acetyl-CoA | cytosol | 6.2.1.1 | QQR07980_1 | -
5,10-methylenetetrahydrofolate:NADP+ oxidoreductase | NADP + 5-10-Methylenetetrahydrofolate <=> NADPH + 5-10-Methenyltetrahydrofolate | cytosol | 1.5.1.5 | QQR09359_1 | -
5,10-Methenyltetrahydrofolate 5-hydrolase(decyclizing) | H2O + 5-10-Methenyltetrahydrofolate <=> H+ + 10-Formyltetrahydrofolate | cytosol | 3.5.4.9 | QQR09359_1 | -

Genes: QQR07980_1, QQR09221_1, QQR09359_1, QQR09956_1, QQR09958_1

Subsystem: reductive glycine pathway of autotrophic CO2 fixation